One subsystem of Gut microbiome atlas model msp_0054, a genome-scale metabolic model of Bacteroides nordii (metagenomic species pangenome msp_0054): 15 reactions.
The model file names no subsystems; reactions are grouped by the subsystem or pathway that their identifiers have in BiGG, VMH, KEGG or MetaCyc, so a group may be only a fragment of its pathway.

reaction | equation | compartment | EC | gene rule | PMID
Testosterone:NAD+ oxidoreductase | NADH + H+ + Androstenedione → NAD + Testosterone | cytosol | 1.1.1.51, 1.1.1.63, 1.1.1.239 | - | -
3beta-Hydroxyandrost-5-en-17-one 3-sulfate sulfohydrolase | H2O + Dehydroepiandrosterone sulfate → Sulfate + H+ + DHA | cytosol | 3.1.6.2 | - | -
Cholesterol-sulfate sulfohydrolase | Sulfate + Cholesterol ⇌ H2O + Cholesterol sulfate | cytosol | 3.1.6.2 | - | -
Pregnenolone-sulfate sulfohydrolase | Sulfate + Pregnenolone ⇌ H2O + Pregnenolone sulfate | cytosol | 3.1.6.2 | - | -
Estrone 3-sulfate sulfohydrolase | H2O + Estrone 3-sulfate → Sulfate + H+ + Estrone | cytosol | 3.1.6.1 | - | -
Estradiol-17beta:NAD+ 17-oxidoreductase | NADH + H+ + Estrone → NAD + Estradiol | cytosol | 1.1.1.51, 1.1.1.62 | - | -
Estradiol-17beta:NADP+ 17-oxidoreductase | NADPH + H+ + Estrone → NADP + Estradiol | cytosol | 1.1.1.51, 1.1.1.62 | - | -
Cortolone:NAD+ oxidoreductase | NADH + H+ + Urocortisone → NAD + Cortolone | cytosol | 1.1.1.53 | - | -
Cortol:NAD+ oxidoreductase | NADH + H+ + Urocortisol → NAD + Cortol | cytosol | 1.1.1.53 | - | -
3alpha,20alpha,21-Trihydroxy-5beta-pregnane-11-one:NAD+ | NADH + H+ + 5beta-Pregnane-3alpha,21-diol-11,20-dione → NAD + 3alpha,20alpha,21-Trihydroxy-5beta-pregnane-11-one | cytosol | 1.1.1.53 | - | -
Pregnanediol:NAD+ oxidoreductase | NADH + H+ + 3alpha-Hydroxy-5beta-pregnane-20-one → NAD + Diol | cytosol | 1.1.1.53 | - | -
Estriol:NAD+ 17-oxidoreductase | NADH + H+ + 16alpha-Hydroxyestrone → NAD + Estriol | cytosol | 1.1.1.62 | - | -
Estriol:NADP+ 17-oxidoreductase | NADP + Estriol ⇌ NADPH + H+ + 16alpha-Hydroxyestrone | cytosol | 1.1.1.62 | - | -
11beta,17beta-dihydroxy-4-androsten-3-one:NAD+ 17-oxidoreductase | NADH + H+ + 4-Androsten-11beta-ol-3,17-dione → NAD + 11beta-Hydroxytestosterone | cytosol | 1.1.1.62 | - | -
11beta,17beta-dihydroxy-4-androsten-3-one:NADP+ 17-oxidoreductase | NADP + 11beta-Hydroxytestosterone ⇌ NADPH + H+ + 4-Androsten-11beta-ol-3,17-dione | cytosol | 1.1.1.62 | - | -

Subsystem: Steroid hormone biosynthesis